AGORA2 Bacillus cereus AH820: Glycerophospholipid metabolism (part 1 of 2)
Organism: Bacillus cereus AH820
200 reactions and 83 genes.

- 1-alkyl 2-acylglycerol + CDPcholine ⇌ 1-alkyl 2-acylglycerol 3-phosphocholine + CMP + H2O + H+ in the cytosol. 1-Alkyl-2-acylglycerol: choline phosphotransferase, encoded by WP_000312655.1.
- 1,2-Dianteisoheptadecanoyl-sn-glycerol + UDPglucose ⇌ H+ + Monoglucosyl-1,2 dianteisoheptadecanoylglycerol + UDP in the cytosol. anteisoheptadecanoyl-UDP-glucosyltransferase (monoglucosyl), encoded by BCAH820_RS02525. MetaNetX MNXR80529.
- Monoglucosyl-1,2 dianteisoheptadecanoylglycerol + UDPglucose ⇌ Diglucosyl-1,2 dianteisoheptadecanoylglycerol + H+ + UDP in the cytosol. anteisoheptadecanoyl-UDP-glucosyltransferase (diglucosyl), encoded by BCAH820_RS02525. MetaNetX MNXR80520.
- 14-methyl-hexa-decanoyl-ACP + CoA ⇌ acyl carrier protein + fa12coa,Anteiso-C17:0 CoA Anteisoheptadecanoyl-CoA in the cytosol. 14-methyl-hexa-decanoyl-ACP[acyl-carrier-protein] transferase (EC 2.3.1.180), encoded by BCAH820_RS19240 or WP_000516946.1. MetaNetX MNXR53361.
- 2-methylbutanoyl-CoA(4-) + acyl carrier protein ⇌ 2-methylbutanoyl-ACP,2-methylbutyryl-ACP + CoA in the cytosol. 2-methylbutanoyl-CoA[acyl-carrier-protein] transferase (EC 2.3.1.180), encoded by BCAH820_RS19240 or WP_000516946.1. MetaNetX MNXR53357.
- 12-methyl-tetra-decanoyl-ACP + CoA ⇌ acyl carrier protein + fa4coa,Anteiso-C15:0 CoA Anteisopentadecanoyl-CoA in the cytosol. 12-methyl-tetra-decanoyl-ACP[acyl-carrier-protein] transferase (EC 2.3.1.180), encoded by WP_000516946.1 or BCAH820_RS19240. MetaNetX MNXR53360.
- acyl carrier protein + isobutyryl-CoA(4-) ⇌ 2-methylpropionyl-ACP,isobutyryl-ACP + CoA in the cytosol. 2-methylpropionyl-CoA[acyl-carrier-protein] transferase (EC 2.3.1.180), encoded by BCAH820_RS19240 or WP_000516946.1. MetaNetX MNXR53359.
- 14-methyl-pentadecanoyl-ACP + CoA ⇌ acyl carrier protein + fa6coa,Iso-C16:0 CoA Isohexadecanoyl-CoA in the cytosol. 14-methyl-pentadecanoyl-ACP[acyl-carrier-protein] transferase (EC 2.3.1.180), encoded by BCAH820_RS19240 or WP_000516946.1. MetaNetX MNXR53365.
- 15-methyl-hexa-decanoyl-ACP + CoA ⇌ acyl carrier protein + fa11coa, Iso-C17:0 CoA Isoheptadecanoyl-CoA in the cytosol. 15-methyl-hexa-decanoyl-ACP[acyl-carrier-protein] transferase (EC 2.3.1.180), encoded by WP_000516946.1 or BCAH820_RS19240. MetaNetX MNXR53363.
- 13-methyl-tetra-decanoyl-ACP + CoA ⇌ acyl carrier protein + fa3coa,Iso-C15:0 CoA Isopentadecanoyl-CoA in the cytosol. 13-methyl-tetra-decanoyl-ACP[acyl-carrier-protein] transferase (EC 2.3.1.180), encoded by WP_000516946.1 or BCAH820_RS19240. MetaNetX MNXR53362.
- 12-methyl-tridecanoyl-ACP + CoA ⇌ acyl carrier protein + fa1coa,Iso-C14:0 CoA Isotetradecanoyl-CoA in the cytosol. 12-methyl-tridecanoyl-ACP[acyl-carrier-protein] transferase (EC 2.3.1.180), encoded by WP_000516946.1 or BCAH820_RS19240. MetaNetX MNXR53364.
- acyl carrier protein + Isovaleryl-CoA ⇌ 3-methylbutanoyl-ACP,isovaleryl-ACP + CoA in the cytosol. 3-methylbutanoyl-CoA[acyl-carrier-protein] transferase (EC 2.3.1.180), encoded by BCAH820_RS19240 or WP_000516946.1. MetaNetX MNXR53358.
- CoA + Palmitoyl-ACP (n-C16:0ACP) ⇌ acyl carrier protein + Palmitoyl-CoA (n-C16:0CoA) in the cytosol. hexadecanoyl-ACP[acyl-carrier-protein] transferase (EC 2.3.1.180), encoded by WP_000516946.1 or BCAH820_RS19240. MetaNetX MNXR78083.
- CoA + Octadecanoyl-ACP (n-C18:0ACP) ⇌ acyl carrier protein + Stearoyl-CoA (n-C18:0CoA) in the cytosol. stearyl-ACP[acyl-carrier-protein] transferase (EC 2.3.1.180), encoded by BCAH820_RS19240 or WP_000516946.1. MetaNetX MNXR53368.
- CoA + Myristoyl-ACP (n-C14:0ACP) ⇌ acyl carrier protein + Tetradecanoyl-CoA (n-C14:0CoA) in the cytosol. tetradecanoyl-ACP[acyl-carrier-protein] transferase (EC 2.3.1.180), encoded by BCAH820_RS19240 or WP_000516946.1. MetaNetX MNXR53366.
- 1-tetradecanoyl-sn-glycerol 3-phosphate + Tetradecanoyl-CoA (n-C14:0CoA) → CoA + 1,2-ditetradecanoyl-sn-glycerol 3-phosphate in the cytosol. myristoyl-1-acylglycerol-3-phosphate O-acyltransferase (EC 2.3.1.51), encoded by WP_000616588.1 or BCAH820_RS11380 or WP_000277772.1 or BCAH820_RS01150. MetaNetX MNXR94333.
- CTP + H+ + 1,2-ditetradecanoyl-sn-glycerol 3-phosphate → CDP-1,2-ditetradecanoylglycerol + Diphosphate in the cytosol. CDP-diacylglycerol synthetase (n-C14:0) (EC 2.7.7.41), encoded by WP_000813581.1 or BCAH820_RS19090. MetaNetX MNXR82152.
- CDP-1,2-ditetradecanoylglycerol + Glycerol 3-phosphate → CMP + H+ + Phosphatidylglycerophosphate (ditetradecanoyl, n-C14:0) in the cytosol. Phosphatidylglycerol synthase (n-C14:0) (EC 2.7.8.5), encoded by BCAH820_RS18890 or WP_001052973.1. MetaNetX MNXR69693.
- H2O + Phosphatidylglycerophosphate (ditetradecanoyl, n-C14:0) → Phosphatidylglycerol (ditetradecanoyl, n-C14:0) + phosphate in the cytosol. phosphatidylglycerol phosphate phosphatase (n-C14:0) (EC 3.1.3.27), encoded by WP_000655323.1 or (BCAH820_RS24285 or BCAH820_RS06940 or BCAH820_RS11710). MetaNetX MNXR94243.
- 2 Phosphatidylglycerol (ditetradecanoyl, n-C14:0) ⇌ cardiolipin (tetratetradecanoyl, n-C14:0) + Glycerol in the cytosol. myristoyl-cardiolipin synthase (EC 2.7.8.-), encoded by BCAH820_RS06395 or BCAH820_RS27045 or BCAH820_RS03450 or BCAH820_RS10475 or BCAH820_RS09255 or WP_000591908.1. MetaNetX MNXR94338.
- 2 Phosphatidylglycerol (dihexadecanoyl, n-C16:0) ⇌ cardiolipin (tetrahexadecanoyl, n-C16:0) + Glycerol in the cytosol. palmitoyl-cardiolipin synthase (EC 2.7.8.-), encoded by BCAH820_RS06395 or BCAH820_RS10475 or BCAH820_RS27045 or BCAH820_RS03450 or WP_000591908.1 or BCAH820_RS09255. MetaNetX MNXR80553.
- 2 Phosphatidylglycerol (dioctadecanoyl, n-C18:0) ⇌ cardiolipin (tetraoctadecanoyl, n-C18:0) + Glycerol in the cytosol. stearoyl-cardiolipin synthase (EC 2.7.8.-), encoded by BCAH820_RS06395 or BCAH820_RS03450 or BCAH820_RS27045 or BCAH820_RS10475 or BCAH820_RS09255 or WP_000591908.1. MetaNetX MNXR80555.
- 2 Phosphatidylglycerol (12-methyl-tetradecanoyl, anteiso-C15) ⇌ cardiolipin (12-methyl-tetradecanoyl, anteiso-C15) + Glycerol in the cytosol. anteisopentadecanoyl-cardiolipin synthase (EC 2.7.8.-), encoded by BCAH820_RS06395 or BCAH820_RS27045 or BCAH820_RS10475 or BCAH820_RS03450 or BCAH820_RS09255 or WP_000591908.1. MetaNetX MNXR80560.
- 2 Phosphatidylglycerol (14-methyl-hexadecanoyl, anteiso-C17) ⇌ cardiolipin (14-methyl-hexadecanoyl, anteiso-C17) + Glycerol in the cytosol. anteisoheptadecanoyl-cardiolipin synthase (EC 2.7.8.-), encoded by BCAH820_RS06395 or WP_000591908.1 or BCAH820_RS09255 or BCAH820_RS27045 or BCAH820_RS03450 or BCAH820_RS10475. MetaNetX MNXR80557.
- 2 Phosphatidylglycerol (12-methyltridecanoyl, iso-C14) ⇌ cardiolipin (12-methyl-tridecanoyl, iso-C14) + Glycerol in the cytosol. isotetradecanoyl-cardiolipin synthase (EC 2.7.8.-), encoded by BCAH820_RS27045 or BCAH820_RS10475 or BCAH820_RS03450 or WP_000591908.1 or BCAH820_RS09255 or BCAH820_RS06395. MetaNetX MNXR80558.
- 2 Phosphatidylglycerol (13-methyltetradecanoyl, iso-C15) ⇌ cardiolipin (13-methyl-tetradecanoyl, iso-C15) + Glycerol in the cytosol. isopentadecanoyl-cardiolipin synthase (EC 2.7.8.-), encoded by BCAH820_RS06395 or BCAH820_RS09255 or WP_000591908.1 or BCAH820_RS03450 or BCAH820_RS27045 or BCAH820_RS10475. MetaNetX MNXR80559.
- 2 Phosphatidylglycerol (14-methylpentadecanoyl, iso-C16) ⇌ cardiolipin (14-methyl-pentadecanoyl, iso-C16) + Glycerol in the cytosol. isohexadecanoyl-cardiolipin synthase (EC 2.7.8.-), encoded by BCAH820_RS27045 or BCAH820_RS10475 or BCAH820_RS03450 or WP_000591908.1 or BCAH820_RS09255 or BCAH820_RS06395. MetaNetX MNXR80561.
- 2 Phosphatidylglycerol (15-methyl-hexadecanoyl, iso-C17) ⇌ cardiolipin (15-methyl-hexadecanoyl, iso-C17) + Glycerol in the cytosol. isoheptadecanoyl-cardiolipin synthase (EC 2.7.8.-), encoded by BCAH820_RS09255 or WP_000591908.1 or BCAH820_RS03450 or BCAH820_RS27045 or BCAH820_RS10475 or BCAH820_RS06395. MetaNetX MNXR80556.
- ATP + Glycerol → ADP + Glycerol 3-phosphate + H+ in the cytosol. Glycerol Kinase (EC 2.7.1.30), encoded by WP_000759995.1 or BCAH820_RS05550. Rhea 21647; KEGG R00847; MetaNetX MNXR100348.
- Dodecanoyl-ACP (n-C12:0ACP) + Glycerol 3-phosphate → 1-acyl-sn-glycerol 3-phosphate(2-) + acyl carrier protein in the cytosol. glycerol-3-phosphate acyltransferase (C12:0) (EC 2.3.1.15), encoded by (WP_000258977.1 or WP_000610856.1) or (BCAH820_RS18045 and BCAH820_RS19245). MetaNetX MNXR55513.
- 1-acyl-sn-glycerol 3-phosphate(2-) + Dodecanoyl-ACP (n-C12:0ACP) → acyl carrier protein + 1,2-didodecanoyl-sn-glycerol 3-phosphate in the cytosol. 1-tetradecanoyl-sn-glycerol 3-phosphate O-acyltransferase (n-C12:0) (EC 2.3.1.51), encoded by WP_000277772.1 or BCAH820_RS11380 or BCAH820_RS01150 or WP_000616588.1. MetaNetX MNXR68311.
- CTP + H+ + 1,2-didodecanoyl-sn-glycerol 3-phosphate → CDP-1,2-didodecanoylglycerol + Diphosphate in the cytosol. CDP-diacylglycerol synthetase (n-C12:0) (EC 2.7.7.41), encoded by BCAH820_RS19090 or WP_000813581.1. MetaNetX MNXR68647.
- CDP-1,2-didodecanoylglycerol + Glycerol 3-phosphate → CMP + H+ + Phosphatidylglycerophosphate (didodecanoyl, n-C12:0) in the cytosol. Phosphatidylglycerol synthase (n-C12:0) (EC 2.7.8.5), encoded by BCAH820_RS18890 or WP_001052973.1. MetaNetX MNXR69692.
- H2O + Phosphatidylglycerophosphate (didodecanoyl, n-C12:0) → Phosphatidylglycerol (didodecanoyl, n-C12:0) + phosphate in the cytosol. phosphatidylglycerol phosphate phosphatase (n-C14:0) (EC 3.1.3.27), encoded by WP_000655323.1 or (BCAH820_RS24285 or BCAH820_RS06940 or BCAH820_RS11710). MetaNetX MNXR69680.
- CDP-1,2-didodecanoylglycerol + L-serine → CMP + H+ + phosphatidylserine (didodecanoyl, n-C12:0) in the cytosol. Phosphatidylserine syntase (n-C12:0) (EC 2.7.8.8), encoded by BCAH820_RS05245 or BCAH820_RS07590 or WP_041185105.1 or WP_000285422.1. MetaNetX MNXR69812.
- H+ + phosphatidylserine (didodecanoyl, n-C12:0) → CO2 + phosphatidylethanolamine (didodecanoyl, n-C12:0) in the cytosol. Phosphatidylserine decarboxylase (n-C12:0) (EC 4.1.1.65), encoded by BCAH820_RS21725. MetaNetX MNXR84034.
- 1-acyl-sn-glycerol 3-phosphate(2-) + H2O → laurate + Glycerol 3-phosphate + H+ in the cytosol. Lysophospholipase L1 (2-acylglycerophosphotidate, n-C12:0) (EC 3.1.1.5), encoded by BCAH820_RS09540 or BCAH820_RS24275. MetaNetX MNXR3269.
- Glycerol 3-phosphate + Myristoyl-ACP (n-C14:0ACP) → 1-tetradecanoyl-sn-glycerol 3-phosphate + acyl carrier protein in the cytosol. glycerol-3-phosphate acyltransferase (C14:0) (EC 2.3.1.15), encoded by (WP_000258977.1 or WP_000610856.1) or (BCAH820_RS18045 and BCAH820_RS19245). MetaNetX MNXR69065.
- 1-tetradecanoyl-sn-glycerol 3-phosphate + Myristoyl-ACP (n-C14:0ACP) → acyl carrier protein + 1,2-ditetradecanoyl-sn-glycerol 3-phosphate in the cytosol. 1-tetradecanoyl-sn-glycerol 3-phosphate O-acyltransferase (n-C14:0) (EC 2.3.1.51), encoded by WP_000277772.1 or BCAH820_RS11380 or BCAH820_RS01150 or WP_000616588.1. MetaNetX MNXR81582.
- 1-tetradecanoyl-sn-glycerol 3-phosphate + H2O → Glycerol 3-phosphate + H+ + tetradecanoate (n-C14:0) in the cytosol. Lysophospholipase L1 (2-acylglycerophosphotidate, n-C14:0) (EC 3.1.1.5), encoded by BCAH820_RS24275 or BCAH820_RS09540. MetaNetX MNXR3270.
- Glycerol 3-phosphate + cis-tetradec-7-enoyl-[acyl-carrier protein] (n-C14:1) → 1-tetradec-7-enoyl-sn-glycerol 3-phosphate + acyl carrier protein in the cytosol. glycerol-3-phosphate acyltransferase (C14:1) (EC 2.3.1.15), encoded by (WP_000610856.1 or WP_000258977.1) or (BCAH820_RS19245 and BCAH820_RS18045). MetaNetX MNXR69066.
- 1-tetradec-7-enoyl-sn-glycerol 3-phosphate + cis-tetradec-7-enoyl-[acyl-carrier protein] (n-C14:1) → acyl carrier protein + 1,2-ditetradec-7-enoyl-sn-glycerol 3-phosphate in the cytosol. 1-tetradec-7-enoyl-sn-glycerol 3-phosphate O-acyltransferase (n-C14:1) (EC 2.3.1.51), encoded by WP_000616588.1 or WP_000277772.1 or BCAH820_RS11380 or BCAH820_RS01150. MetaNetX MNXR68313.
- CTP + H+ + 1,2-ditetradec-7-enoyl-sn-glycerol 3-phosphate → CDP-1,2-ditetradec-7-enoylglycerol + Diphosphate in the cytosol. CDP-diacylglycerol synthetase (n-C14:1) (EC 2.7.7.41), encoded by BCAH820_RS19090 or WP_000813581.1. MetaNetX MNXR68649.
- CDP-1,2-ditetradec-7-enoylglycerol + Glycerol 3-phosphate → CMP + H+ + Phosphatidylglycerophosphate (ditetradec-7-enoyl, n-C14:1) in the cytosol. Phosphatidylglycerol synthase (n-C14:1) (EC 2.7.8.5), encoded by BCAH820_RS18890 or WP_001052973.1. MetaNetX MNXR69694.
- H2O + Phosphatidylglycerophosphate (ditetradec-7-enoyl, n-C14:1) → Phosphatidylglycerol (ditetradec-7-enoyl, n-C14:1) + phosphate in the cytosol. phosphatidylglycerol phosphate phosphatase (n-C14:1) (EC 3.1.3.27), encoded by WP_000655323.1 or (BCAH820_RS11710 or BCAH820_RS06940 or BCAH820_RS24285). MetaNetX MNXR94244.
- CDP-1,2-ditetradec-7-enoylglycerol + L-serine → CMP + H+ + phosphatidylserine (ditetradec-7-enoyl, n-C14:1) in the cytosol. Phosphatidylserine syntase (n-C14:1) (EC 2.7.8.8), encoded by BCAH820_RS05245 or BCAH820_RS07590 or WP_000285422.1 or WP_041185105.1. MetaNetX MNXR69814.
- H+ + phosphatidylserine (ditetradec-7-enoyl, n-C14:1) → CO2 + phosphatidylethanolamine (ditetradec-7-enoyl, n-C14:1) in the cytosol. Phosphatidylserine decarboxylase (n-C14:1) (EC 4.1.1.65), encoded by BCAH820_RS21725. MetaNetX MNXR94266.
- 1-tetradec-7-enoyl-sn-glycerol 3-phosphate + H2O → Glycerol 3-phosphate + H+ + tetradecenoate (n-C14:1) in the cytosol. Lysophospholipase L1 (2-acylglycerophosphotidate, n-C14:1) (EC 3.1.1.5), encoded by BCAH820_RS09540 or BCAH820_RS24275. MetaNetX MNXR69333.
- Glycerol 3-phosphate + Palmitoyl-ACP (n-C16:0ACP) → 1-hexadecanoyl-sn-glycerol 3-phosphate + acyl carrier protein in the cytosol. glycerol-3-phosphate acyltransferase (C16:0) (EC 2.3.1.15), encoded by (WP_000258977.1 or WP_000610856.1) or (BCAH820_RS19245 and BCAH820_RS18045). MetaNetX MNXR69067.
- 1-hexadecanoyl-sn-glycerol 3-phosphate + Palmitoyl-CoA (n-C16:0CoA) → CoA + 1,2-dihexadecanoyl-sn-glycerol 3-phosphate in the cytosol. palmitoyl-1-acylglycerol-3-phosphate O-acyltransferase (EC 2.3.1.51), encoded by BCAH820_RS01150 or BCAH820_RS11380 or WP_000277772.1 or WP_000616588.1. MetaNetX MNXR94332.
- CTP + H+ + 1,2-dihexadecanoyl-sn-glycerol 3-phosphate → CDP-1,2-dihexadecanoylglycerol + Diphosphate in the cytosol. CDP-diacylglycerol synthetase (n-C16:0) (EC 2.7.7.41), encoded by WP_000813581.1 or BCAH820_RS19090. MetaNetX MNXR82153.
- CDP-1,2-dihexadecanoylglycerol + Glycerol 3-phosphate → CMP + H+ + Phosphatidylglycerophosphate (dihexadecanoyl, n-C16:0) in the cytosol. Phosphatidylglycerol synthase (n-C16:0) (EC 2.7.8.5), encoded by BCAH820_RS18890 or WP_001052973.1. MetaNetX MNXR69695.
- H2O + Phosphatidylglycerophosphate (dihexadecanoyl, n-C16:0) → Phosphatidylglycerol (dihexadecanoyl, n-C16:0) + phosphate in the cytosol. phosphatidylglycerol phosphate phosphatase (n-C16:0) (EC 3.1.3.27), encoded by WP_000655323.1 or (BCAH820_RS11710 or BCAH820_RS06940 or BCAH820_RS24285). MetaNetX MNXR69683.
- CDP-1,2-dihexadecanoylglycerol + L-serine → CMP + H+ + phosphatidylserine (dihexadecanoyl, n-C16:0) in the cytosol. Phosphatidylserine syntase (n-C16:0) (EC 2.7.8.8), encoded by BCAH820_RS05245 or BCAH820_RS07590 or WP_041185105.1 or WP_000285422.1. MetaNetX MNXR69815.
- H+ + phosphatidylserine (dihexadecanoyl, n-C16:0) → CO2 + phosphatidylethanolamine (dihexadecanoyl, n-C16:0) in the cytosol. Phosphatidylserine decarboxylase (n-C16:0) (EC 4.1.1.65), encoded by BCAH820_RS21725. MetaNetX MNXR69804.
- 1-hexadecanoyl-sn-glycerol 3-phosphate + Palmitoyl-ACP (n-C16:0ACP) → acyl carrier protein + 1,2-dihexadecanoyl-sn-glycerol 3-phosphate in the cytosol. 1-hexadecanoyl-sn-glycerol 3-phosphate O-acyltransferase (n-C16:0) (EC 2.3.1.51), encoded by WP_000616588.1 or BCAH820_RS01150 or BCAH820_RS11380 or WP_000277772.1. MetaNetX MNXR81583.
- 1-hexadecanoyl-sn-glycerol 3-phosphate + H2O → Glycerol 3-phosphate + H+ + Hexadecanoate (n-C16:0) in the cytosol. Lysophospholipase L1 (2-acylglycerophosphotidate, n-C16:0) (EC 3.1.1.5), encoded by BCAH820_RS24275 or BCAH820_RS09540. MetaNetX MNXR69334.
- Glycerol 3-phosphate + cis-hexadec-9-enoyl-[acyl-carrier protein] (n-C16:1) → 1-hexadec-9-enoyl-sn-glycerol 3-phosphate + acyl carrier protein in the cytosol. glycerol-3-phosphate acyltransferase (C16:1) (EC 2.3.1.15), encoded by (WP_000258977.1 or WP_000610856.1) or (BCAH820_RS19245 and BCAH820_RS18045). MetaNetX MNXR82925.
- 1-hexadec-9-enoyl-sn-glycerol 3-phosphate + cis-hexadec-9-enoyl-[acyl-carrier protein] (n-C16:1) → acyl carrier protein + 1,2-dihexadec-9-enoyl-sn-glycerol 3-phosphate in the cytosol. 1-hexadec-7-enoyl-sn-glycerol 3-phosphate O-acyltransferase (n-C16:1) (EC 2.3.1.51), encoded by WP_000277772.1 or BCAH820_RS11380 or BCAH820_RS01150 or WP_000616588.1. MetaNetX MNXR81585.
- CTP + H+ + 1,2-dihexadec-9-enoyl-sn-glycerol 3-phosphate → CDP-1,2-dihexadec-9-enoylglycerol + Diphosphate in the cytosol. CDP-diacylglycerol synthetase (n-C16:1) (EC 2.7.7.41), encoded by WP_000813581.1 or BCAH820_RS19090. MetaNetX MNXR68652.
- CDP-1,2-dihexadec-9-enoylglycerol + Glycerol 3-phosphate → CMP + H+ + Phosphatidylglycerophosphate (dihexadec-9-enoyl, n-C16:1) in the cytosol. Phosphatidylglycerol synthase (n-C16:1) (EC 2.7.8.5), encoded by BCAH820_RS18890 or WP_001052973.1. MetaNetX MNXR69697.
- H2O + Phosphatidylglycerophosphate (dihexadec-9-enoyl, n-C16:1) → Phosphatidylglycerol (dihexadec-9-enoyl, n-C16:1) + phosphate in the cytosol. phosphatidylglycerol phosphate phosphatase (n-C16:1) (EC 3.1.3.27), encoded by WP_000655323.1 or (BCAH820_RS24285 or BCAH820_RS06940 or BCAH820_RS11710). MetaNetX MNXR69685.
- CDP-1,2-dihexadec-9-enoylglycerol + L-serine → CMP + H+ + phosphatidylserine (dihexadec-9-enoyl, n-C16:1) in the cytosol. Phosphatidylserine syntase (n-C16:1) (EC 2.7.8.8), encoded by WP_000285422.1 or WP_041185105.1 or BCAH820_RS05245 or BCAH820_RS07590. MetaNetX MNXR69816.
- H+ + phosphatidylserine (dihexadec-9-enoyl, n-C16:1) → CO2 + phosphatidylethanolamine (dihexadec-9enoyl, n-C16:1) in the cytosol. Phosphatidylserine decarboxylase (n-C16:1) (EC 4.1.1.65), encoded by BCAH820_RS21725. MetaNetX MNXR84036.
- 1-hexadec-9-enoyl-sn-glycerol 3-phosphate + H2O → Glycerol 3-phosphate + H+ + Hexadecenoate (n-C16:1) in the cytosol. Lysophospholipase L1 (2-acylglycerophosphotidate, n-C16:1) (EC 3.1.1.5), encoded by BCAH820_RS24275 or BCAH820_RS09540. MetaNetX MNXR80380.
- Glycerol 3-phosphate + Octadecanoyl-ACP (n-C18:0ACP) → 1-octadecanoyl-sn-glycerol 3-phosphate + acyl carrier protein in the cytosol. glycerol-3-phosphate acyltransferase (C18:0) (EC 2.3.1.15), encoded by (WP_000610856.1 or WP_000258977.1) or (BCAH820_RS19245 and BCAH820_RS18045). MetaNetX MNXR82926.
- 1-octadecanoyl-sn-glycerol 3-phosphate + Stearoyl-CoA (n-C18:0CoA) → CoA + 1,2-dioctadecanoyl-sn-glycerol 3-phosphate in the cytosol. stearoyl-1-acylglycerol-3-phosphate O-acyltransferase (EC 2.3.1.51), encoded by WP_000616588.1 or BCAH820_RS11380 or WP_000277772.1 or BCAH820_RS01150. MetaNetX MNXR94334.
- CTP + H+ + 1,2-dioctadecanoyl-sn-glycerol 3-phosphate → CDP-1,2-dioctadecanoylglycerol + Diphosphate in the cytosol. CDP-diacylglycerol synthetase (n-C18:0) (EC 2.7.7.41), encoded by WP_000813581.1 or BCAH820_RS19090. MetaNetX MNXR82154.
- CDP-1,2-dioctadecanoylglycerol + Glycerol 3-phosphate → CMP + H+ + Phosphatidylglycerophosphate (dioctadecanoyl, n-C18:0) in the cytosol. Phosphatidylglycerol synthase (n-C18:0) (EC 2.7.8.5), encoded by BCAH820_RS18890 or WP_001052973.1. MetaNetX MNXR69698.
- H2O + Phosphatidylglycerophosphate (dioctadecanoyl, n-C18:0) → Phosphatidylglycerol (dioctadecanoyl, n-C18:0) + phosphate in the cytosol. phosphatidylglycerol phosphate phosphatase (n-C18:0) (EC 3.1.3.27), encoded by WP_000655323.1 or (BCAH820_RS11710 or BCAH820_RS06940 or BCAH820_RS24285). MetaNetX MNXR69686.
- CDP-1,2-dioctadecanoylglycerol + L-serine → CMP + H+ + phosphatidylserine (dioctadecanoyl, n-C18:0) in the cytosol. Phosphatidylserine syntase (n-C18:0) (EC 2.7.8.8), encoded by WP_041185105.1 or WP_000285422.1 or BCAH820_RS05245 or BCAH820_RS07590. MetaNetX MNXR69817.
- H+ + phosphatidylserine (dioctadecanoyl, n-C18:0) → CO2 + phosphatidylethanolamine (dioctadecanoyl, n-C18:0) in the cytosol. Phosphatidylserine decarboxylase (n-C18:0) (EC 4.1.1.65), encoded by BCAH820_RS21725. MetaNetX MNXR69806.
- 1-octadecanoyl-sn-glycerol 3-phosphate + Octadecanoyl-ACP (n-C18:0ACP) → acyl carrier protein + 1,2-dioctadecanoyl-sn-glycerol 3-phosphate in the cytosol. 1-octadecanoyl-sn-glycerol 3-phosphate O-acyltransferase (n-C18:0) (EC 2.3.1.51), encoded by WP_000616588.1 or WP_000277772.1 or BCAH820_RS11380 or BCAH820_RS01150. MetaNetX MNXR81586.
- 1-octadecanoyl-sn-glycerol 3-phosphate + H2O → Glycerol 3-phosphate + H+ + octadecanoate (n-C18:0) in the cytosol. Lysophospholipase L1 (2-acylglycerophosphotidate, n-C18:0) (EC 3.1.1.5), encoded by BCAH820_RS09540 or BCAH820_RS24275. MetaNetX MNXR69336.
- Glycerol 3-phosphate + cis-octadec-11-enoyl-[acyl-carrier protein] (n-C18:1) → 1-octadec-11-enoyl-sn-glycerol 3-phosphate + acyl carrier protein in the cytosol. glycerol-3-phosphate acyltransferase (C18:1) (EC 2.3.1.15), encoded by (WP_000258977.1 or WP_000610856.1) or (BCAH820_RS19245 and BCAH820_RS18045). MetaNetX MNXR82928.
- 1-octadec-11-enoyl-sn-glycerol 3-phosphate + cis-octadec-11-enoyl-[acyl-carrier protein] (n-C18:1) → acyl carrier protein + 1,2-dioctadec-11-enoyl-sn-glycerol 3-phosphate in the cytosol. 1-octadec-7-enoyl-sn-glycerol 3-phosphate O-acyltransferase (n-C18:1) (EC 2.3.1.51), encoded by WP_000616588.1 or BCAH820_RS01150 or BCAH820_RS11380 or WP_000277772.1. MetaNetX MNXR81588.
- CTP + H+ + 1,2-dioctadec-11-enoyl-sn-glycerol 3-phosphate → CDP-1,2-dioctadec-11-enoylglycerol + Diphosphate in the cytosol. CDP-diacylglycerol synthetase (n-C18:1) (EC 2.7.7.41), encoded by BCAH820_RS19090 or WP_000813581.1. MetaNetX MNXR68654.
- CDP-1,2-dioctadec-11-enoylglycerol + Glycerol 3-phosphate → CMP + H+ + Phosphatidylglycerophosphate (dioctadec-11-enoyl, n-C18:1) in the cytosol. Phosphatidylglycerol synthase (n-C18:1) (EC 2.7.8.5), encoded by WP_001052973.1 or BCAH820_RS18890. MetaNetX MNXR69699.
- H2O + Phosphatidylglycerophosphate (dioctadec-11-enoyl, n-C18:1) → Phosphatidylglycerol (dioctadec-11-enoyl, n-C18:1) + phosphate in the cytosol. phosphatidylglycerol phosphate phosphatase (n-C18:1) (EC 3.1.3.27), encoded by WP_000655323.1 or (BCAH820_RS11710 or BCAH820_RS06940 or BCAH820_RS24285). MetaNetX MNXR69687.
- CDP-1,2-dioctadec-11-enoylglycerol + L-serine → CMP + H+ + phosphatidylserine (dioctadec-11-enoyl, n-C18:1) in the cytosol. Phosphatidylserine syntase (n-C18:1) (EC 2.7.8.8), encoded by WP_041185105.1 or WP_000285422.1 or BCAH820_RS07590 or BCAH820_RS05245. MetaNetX MNXR69818.
- H+ + phosphatidylserine (dioctadec-11-enoyl, n-C18:1) → CO2 + phosphatidylethanolamine (dioctadec-11-enoyl, n-C18:1) in the cytosol. Phosphatidylserine decarboxylase (n-C18:1) (EC 4.1.1.65), encoded by BCAH820_RS21725. MetaNetX MNXR69807.
- 1-octadec-11-enoyl-sn-glycerol 3-phosphate + H2O → Glycerol 3-phosphate + H+ + octadecenoate (n-C18:1) in the cytosol. Lysophospholipase L1 (2-acylglycerophosphotidate, n-C18:1) (EC 3.1.1.5), encoded by BCAH820_RS24275 or BCAH820_RS09540. MetaNetX MNXR69337.
- fa4coa,Anteiso-C15:0 CoA Anteisopentadecanoyl-CoA + Glycerol 3-phosphate + H+ → 1-anteisopentadecanoyl-sn-glycerol 3-phosphate (12-methyl-tetradecanoyl, anteiso-C15) + CoA in the cytosol. anteisopentadecanoyl-glycerol-3-phosphate O-acyltransferase (EC 2.3.1.15), encoded by (WP_000610856.1 or WP_000258977.1) or (BCAH820_RS18045 and BCAH820_RS19245). MetaNetX MNXR28666.
- 1-anteisopentadecanoyl-sn-glycerol 3-phosphate (12-methyl-tetradecanoyl, anteiso-C15) + fa4coa,Anteiso-C15:0 CoA Anteisopentadecanoyl-CoA → CoA + H+ + 1,2-dianteisopentadecanoyl-sn-glycerol 3-phosphate (12-methyl-tetradecanoyl, anteiso-C15) in the cytosol. anteisopentadecanoyl-1-acylglycerol-3-phosphate O-acyltransferase (EC 2.3.1.51), encoded by BCAH820_RS01150 or BCAH820_RS11380 or WP_000277772.1 or WP_000616588.1. MetaNetX MNXR28675.
- CTP + H+ + 1,2-dianteisopentadecanoyl-sn-glycerol 3-phosphate (12-methyl-tetradecanoyl, anteiso-C15) → CDP-1,2-dianteisopentadecanoylglycerol (12-methyl-tetradecanoyl, anteiso-C15) + Diphosphate in the cytosol. anteisopentadecanoyl-phosphatidate cytidylyltransferase (EC 2.7.7.41), encoded by WP_000813581.1 or BCAH820_RS19090. MetaNetX MNXR80505.
- CDP-1,2-dianteisopentadecanoylglycerol (12-methyl-tetradecanoyl, anteiso-C15) + Glycerol 3-phosphate → CMP + H+ + Phosphatidylglycerophosphate (12-methyl-tetradecanoyl, anteiso-C15) in the cytosol. anteisopentadecanoyl-CDPdiacylglycerolsn-glycerol-3-phosphate 3-phosphatidyltransferase (EC 2.7.8.5), encoded by BCAH820_RS18890 or WP_001052973.1. MetaNetX MNXR28720.
- H2O + Phosphatidylglycerophosphate (12-methyl-tetradecanoyl, anteiso-C15) → Phosphatidylglycerol (12-methyl-tetradecanoyl, anteiso-C15) + phosphate in the cytosol. anteisopentadecanoyl-Phosphatidylglycerophosphate phosphohydrolase (EC 3.1.3.27), encoded by WP_000655323.1 or (BCAH820_RS06940 or BCAH820_RS24285 or BCAH820_RS11710). MetaNetX MNXR28726.
- CDP-1,2-dianteisopentadecanoylglycerol (12-methyl-tetradecanoyl, anteiso-C15) + L-serine → CMP + H+ + Phosphatidylserine (12-methyl-tetradecanoyl, anteiso-C15) in the cytosol. anteisopentadecanoyl-CDPdiacylglycerol-serine O-phosphatidyltransferase (EC 2.7.8.8), encoded by WP_041185105.1 or WP_000285422.1 or BCAH820_RS07590 or BCAH820_RS05245. MetaNetX MNXR28687.
- H+ + Phosphatidylserine (12-methyl-tetradecanoyl, anteiso-C15) → CO2 + Phosphatidylethanolamine (12-methyl-tetradecanoyl, anteiso-C15) in the cytosol. anteisopentadecanoyl-phosphatidylserine decarboxylase (EC 4.1.1.65), encoded by BCAH820_RS21725. MetaNetX MNXR28693.
- fa12coa,Anteiso-C17:0 CoA Anteisoheptadecanoyl-CoA + Glycerol 3-phosphate → 1-anteisoheptadecanoyl-sn-glycerol 3-phosphate (14-methyl-hexadecanoyl, anteiso-C17) + CoA in the cytosol. anteisoheptadecanoyl-glycerol-3-phosphate O-acyltransferase (EC 2.3.1.15), encoded by (WP_000610856.1 or WP_000258977.1) or (BCAH820_RS18045 and BCAH820_RS19245). MetaNetX MNXR28663.
- 1-anteisoheptadecanoyl-sn-glycerol 3-phosphate (14-methyl-hexadecanoyl, anteiso-C17) + fa12coa,Anteiso-C17:0 CoA Anteisoheptadecanoyl-CoA → CoA + 1,2-dianteisoheptadecanoyl-sn-glycerol 3-phosphate (14-methyl-hexadecanoyl, anteiso-C17) in the cytosol. anteisoheptadecanoyl-1-acylglycerol-3-phosphate O-acyltransferase (EC 2.3.1.51), encoded by WP_000616588.1 or BCAH820_RS11380 or WP_000277772.1 or BCAH820_RS01150. MetaNetX MNXR28671.
- CTP + H+ + 1,2-dianteisoheptadecanoyl-sn-glycerol 3-phosphate (14-methyl-hexadecanoyl, anteiso-C17) → CDP-1,2-dianteisoheptadecanoylglycerol (14-methyl-hexadecanoyl, anteiso-C17) + Diphosphate in the cytosol. anteisoheptadecanoyl-phosphatidate cytidylyltransferase (EC 2.7.7.41), encoded by BCAH820_RS19090 or WP_000813581.1. MetaNetX MNXR80502.
- CDP-1,2-dianteisoheptadecanoylglycerol (14-methyl-hexadecanoyl, anteiso-C17) + Glycerol 3-phosphate → CMP + H+ + Phosphatidylglycerophosphate (14-methyl-hexadecanoyl, anteiso-C17) in the cytosol. anteisoheptadecanoyl-CDPdiacylglycerolsn-glycerol-3-phosphate 3-phosphatidyltransferase (EC 2.7.8.5), encoded by BCAH820_RS18890 or WP_001052973.1. MetaNetX MNXR28717.
- H2O + Phosphatidylglycerophosphate (14-methyl-hexadecanoyl, anteiso-C17) → Phosphatidylglycerol (14-methyl-hexadecanoyl, anteiso-C17) + phosphate in the cytosol. anteisoheptadecanoyl-Phosphatidylglycerophosphate phosphohydrolase (EC 3.1.3.27), encoded by WP_000655323.1 or (BCAH820_RS06940 or BCAH820_RS24285 or BCAH820_RS11710). MetaNetX MNXR28723.
- CDP-1,2-dianteisoheptadecanoylglycerol (14-methyl-hexadecanoyl, anteiso-C17) + L-serine → CMP + H+ + Phosphatidylserine (14-methyl-hexadecanoyl, anteiso-C17) in the cytosol. anteisoheptadecanoyl-CDPdiacylglycerol-serine O-phosphatidyltransferase (EC 2.7.8.8), encoded by WP_000285422.1 or WP_041185105.1 or BCAH820_RS07590 or BCAH820_RS05245. MetaNetX MNXR28684.
- H+ + Phosphatidylserine (14-methyl-hexadecanoyl, anteiso-C17) → CO2 + Phosphatidylethanolamine (14-methyl-hexadecanoyl, anteiso-C17) in the cytosol. anteisoheptadecanoyl-phosphatidylserine decarboxylase (EC 4.1.1.65), encoded by BCAH820_RS21725. MetaNetX MNXR28690.
- Glycerol 3-phosphate + H+ + fa1coa,Iso-C14:0 CoA Isotetradecanoyl-CoA → 1-isotetradecanoyl-sn-glycerol 3-phosphate (12-methyl-tridecanoyl, iso-C14) + CoA in the cytosol. isotetradecanoyl-glycerol-3-phosphate O-acyltransferase (EC 2.3.1.15), encoded by (WP_000610856.1 or WP_000258977.1) or (BCAH820_RS19245 and BCAH820_RS18045). MetaNetX MNXR28664.
- 1-isotetradecanoyl-sn-glycerol 3-phosphate (12-methyl-tridecanoyl, iso-C14) + fa1coa,Iso-C14:0 CoA Isotetradecanoyl-CoA → CoA + H+ + 1,2-diisotetradecanoyl-sn-glycerol 3-phosphate (12-methyl-tridecanoyl, iso-C14) in the cytosol. isotetradecanoyl-1-acylglycerol-3-phosphate O-acyltransferase (EC 2.3.1.51), encoded by WP_000277772.1 or BCAH820_RS11380 or BCAH820_RS01150 or WP_000616588.1. MetaNetX MNXR28673.